One subsystem of GCA_025148125.1 (dienerlab/2026_strain_course), a genome-scale metabolic model of an organism or community that the file does not name: 3 reactions and 4 genes.

1. O-acetyl-L-homoserine:methanethiol 3-amino-3-carboxypropyltransferase, EC 2.5.1.49
   MTTL + O-Acetyl-L-homoserine => H+ + L-Methionine + Acetate  (cytosol)
   Genes: CP102267_1_1259 or CP102267_1_3334 or CP102267_1_949

2. O-acetyl-L-homoserine:hydrogen sulfide S-(3-amino-3-carboxypropyl)transferase, EC 2.5.1.49
   O-Acetyl-L-homoserine + H2S => Acetate + Homocysteine  (cytosol)
   Genes: CP102267_1_1259 or CP102267_1_3334 or CP102267_1_949

3. O3-acetyl-L-serine:thiosulfate 2-amino-2-carboxyethyltransferase (reducing, L-cysteine-forming), EC 2.5.1.49
   O-Acetyl-L-serine + H2S2O3 + trdrd => H+ + Acetate + L-Cysteine + Sulfite + trdox  (cytosol)
   Genes: CP102267_1_1259 or CP102267_1_3334 or CP102267_1_3336 or CP102267_1_949

Genes: CP102267_1_1259, CP102267_1_3334, CP102267_1_949, CP102267_1_3336

Subsystem: S-methyl-5-thio-alpha-D-ribose 1-phosphate degradation II